Pathway: Glycerophospholipid metabolism - Marinomonas sp. THO17
KEGG pathway math00564
Organism: Marinomonas sp. THO17 (Prokaryotes > Bacteria > other Gammaproteobacteria > Marinomonas)
The steps and any description are KEGG's general ones. This genome's genes are matched to them by orthology.
Only part of this genome's gene assignments is listed here.
Class: Metabolism > Lipid metabolism

## Phosphatidylethanolamine (PE) biosynthesis, PA => PS => PE (module M00093, complete in this genome)
1. Phosphatidate => CDP-diacylglycerol. Reaction R01799.
2. CDP-diacylglycerol => Phosphatidylserine. CDP-diacylglycerol + L-Serine <=> CMP + Phosphatidylserine (R01800, EC 2.7.8.8). Catalysed by CDP-diacylglycerol---serine O-phosphatidyltransferase: pssA_1 (THO17_08080); CDP-diacylglycerol---serine O-phosphatidyltransferase: pssA_2 (THO17_32500).
3. Phosphatidylserine => Phosphatidylethanolamine. Phosphatidylserine <=> Phosphatidylethanolamine + CO2 (R02055, EC 4.1.1.65). Catalysed by phosphatidylserine decarboxylase: THO17_07870.

## Further reactions
sn-Glycerol 3-phosphate <=> Glycerone phosphate. sn-Glycerol 3-phosphate + NAD+ <=> Glycerone phosphate + NADH + H+ (R00842, EC 1.1.1.94). Catalysed by glycerol-3-phosphate dehydrogenase (NAD(P)+): THO17_03090.
1-Acyl-sn-glycerol 3-phosphate => Phosphatidate. Phosphatidate + CoA <=> 1-Acyl-sn-glycerol 3-phosphate + Acyl-CoA (R02241, EC 2.3.1.51). Catalysed by 1-acyl-sn-glycerol-3-phosphate acyltransferase: THO17_24950.
sn-Glycerol 3-phosphate <=> Glycerone phosphate. sn-Glycerol 3-phosphate + NADP+ <=> Glycerone phosphate + NADPH + H+ (R00844, EC 1.1.1.94). Catalysed by glycerol-3-phosphate dehydrogenase (NAD(P)+): THO17_03090.
sn-Glycerol 3-phosphate <=> Glycerone phosphate. sn-Glycerol 3-phosphate + FAD <=> Glycerone phosphate + FADH2 (R00848, EC 1.1.5.3). Catalysed by glycerol-3-phosphate dehydrogenase: glpD (THO17_19230).
Ethanolamine <=> Acetaldehyde. Ethanolamine <=> Acetaldehyde + Ammonia (R00749, EC 4.3.1.7). Catalysed by ethanolamine ammonia-lyase small subunit: eutC (THO17_26800).
CDP-diacylglycerol => Phosphatidylglycerophosphate. CDP-diacylglycerol + sn-Glycerol 3-phosphate <=> CMP + Phosphatidylglycerophosphate (R01801, EC 2.7.8.5). Catalysed by CDP-diacylglycerol---glycerol-3-phosphate 3-phosphatidyltransferase: pgsA (THO17_12680).
Phosphatidylglycerophosphate => Phosphatidylglycerol. Phosphatidylglycerophosphate + H2O <=> Phosphatidylglycerol + Orthophosphate (R02029, EC 3.1.3.27). Catalysed by phosphatidylglycerophosphatase A: THO17_20380.

## Modules complete in this genome
Phosphatidylethanolamine (PE) biosynthesis, PA => PS => PE (M00093)
